Rhodopirellula_europaea_6C_1 (AuReMe/HoloInteract): sucrose degradation III (sucrose invertase)
Organism: Rhodopirellula europaea 6C
4 reactions and 6 genes.
The model file names no subsystems; reactions are grouped by the subsystem or pathway that their identifiers have in BiGG, VMH, KEGG or MetaCyc, so a group may be only a fragment of its pathway.

1. R06088 (3.2.1.48-RXN)
   sucrose + H2O => β-D-fructofuranose + D-glucopyranose  (cytosol)
   Genes: BSI__Clin_U_DA1__k141_189456_125

2. ATP:D-fructose 6-phosphotransferase (FRUCTOKINASE-RXN)
   β-D-fructofuranose + ATP => H+ + β-D-fructofuranose 6-phosphate + ADP  (cytosol)
   Genes: BSI__Clin_U_DA1__k141_9548_16

3. beta-D-Glucose 6-phosphate ketol-isomerase (PGLUCISOM-RXN)
   α-D-glucose 6-phosphate <=> β-D-fructofuranose 6-phosphate  (cytosol)
   Genes: BSI__Clin_U_DA1__k141_56524_79

4. ATP:D-glucose 6-phosphotransferase (GLUCOKIN-RXN)
   D-glucopyranose + ATP => D-glucopyranose 6-phosphate + ADP + H+  (cytosol)
   Genes: (BSI__Clin_U_DA1__k141_133205_291) or (BSI__Clin_U_DA1__k141_110027_15) or (BSI__Clin_U_DA1__k141_133205_151)